Lactobacillus gasseri DSM 14869 (Tjmoutinho/Lactobacillus): Lysine biosynthesis
Organism: Lactobacillus gasseri DSM 14869
3 reactions.
The model file names no subsystems; reactions are grouped by the subsystem or pathway that their identifiers have in BiGG, VMH, KEGG or MetaCyc, so a group may be only a fragment of its pathway.

- L-2-Amino-6-oxopimelate → H2O + H+ + tetrahydrodipicolinate in the cytosol. rxn03012 (EC 3.5.99.-), no gene assigned.
- ATP + meso-2,6-Diaminopimelate + UDP-N-acetylmuramoyl-L-alanyl-D-glutamate → ADP + Phosphate + H+ + UDP-N-acetylmuramoyl-L-alanyl-D-gamma-glutamyl-meso-2-6-diaminopimelate in the cytosol. UDP-N-acetylmuramoyl-L-alanyl-D-glutamate:(L)-meso-2,6-diaminoheptanedioate gamma-ligase (ADP-forming) (EC 6.3.2.13), no gene assigned.
- ATP + Ala-Ala + UDP-N-acetylmuramoyl-L-alanyl-D-gamma-glutamyl-meso-2-6-diaminopimelate → ADP + Phosphate + H+ + UDP-N-acetylmuramoyl-L-alanyl-D-glutamyl-6-carboxy-L-lysyl-D-alanyl- D-alanine in the cytosol. UDP-N-acetylmuramoyl-L-alanyl-D-glutamyl-meso-2,6-diaminoheptanedioate:D-alanyl-D-alanine ligase(ADP-forming) (EC 6.3.2.10, 6.3.2.15), no gene assigned.